Arginine and proline metabolism in Francisella tularensis subsp. holarctica (strain LVS)
Subsystem of Path2Models BMID000000140228, a genome-scale metabolic model of Francisella tularensis subsp. holarctica (strain LVS). It holds 28 reactions and 14 genes.
The model assigns no subsystems; reactions are grouped by the KEGG pathway of their KEGG reaction, so a group may be only a fragment of its pathway. Arrows are two-way because the pipeline did not curate directions.

- H(+) + L-glutamine zwitterion + ADP + phosphate ⇌ NH4(+) + ATP + L-glutamate in the intracellular. L-Glutamate:ammonia ligase (ADP-forming) (EC 6.3.1.2), encoded by FTL_1899 or FTL_1900.
- H2O + NADP(+) + L-glutamate ⇌ H(+) + NH4(+) + 2-oxoglutarate + NADPH in the intracellular. L-Glutamate:NADP+ oxidoreductase (deaminating) (EC 1.4.1.13, 1.4.1.2, 1.4.1.3, 1.4.1.4), encoded by FTL_0269 or FTL_0387 or FTL_0789.
- 2-oxoglutarate + 4-hydroxy-L-glutamate(1-) ⇌ L-glutamate + D-4-hydroxy-2-oxoglutarate in the intracellular. L-erythro-4-hydroxyglutamate:2-oxoglutarate aminotransferase (EC 2.6.1.1, 2.6.1.23), encoded by FTL_0387 or FTL_0789.
- 4-hydroxy-L-glutamate(1-) + oxaloacetate ⇌ D-4-hydroxy-2-oxoglutarate + D-aspartate(1-) in the intracellular. D-Aspartate:2-oxoglutarate aminotransferase (EC 2.6.1.21), encoded by FTL_0387 or FTL_0789.
- H2O + L-glutamine zwitterion ⇌ NH4(+) + L-glutamate in the intracellular. L-Glutamine amidohydrolase (EC 1.4.1.13, 1.4.7.1, 3.5.1.2, 3.5.1.38, 4.3.3.6, 6.3.5.4, 6.3.5.5), encoded by FTL_1900 or FTL_1899.
- 2 H2O + (S)-1-pyrroline-5-carboxylate + NAD(+) ⇌ H(+) + NADH(2-) + L-glutamate in the intracellular. (S)-1-pyrroline-5-carboxylate:NAD+ oxidoreductase (EC 1.5.1.-, 1.5.1.12), encoded by FTL_0805.
- 2 H2O + (S)-1-pyrroline-5-carboxylate + NADP(+) ⇌ H(+) + NADPH + L-glutamate in the intracellular. (S)-1-pyrroline-5-carboxylate:NADP+ oxidoreductase (EC 1.5.1.12), encoded by FTL_0805.
- H2O + L-glutamic 5-semialdehyde zwitterion + NAD(+) ⇌ 2 H(+) + NADH(2-) + L-glutamate in the intracellular. L-Glutamate 5-semialdehyde:NAD+ oxidoreductase (EC 1.5.1.12), encoded by FTL_0805.
- H2O + NAD(+) + L-glutamate ⇌ H(+) + NADH(2-) + NH4(+) + 2-oxoglutarate in the intracellular. L-glutamate:NAD+ oxidoreductase (deaminating) (EC 1.4.1.2, 1.4.1.3, 1.4.1.4), encoded by FTL_0269 or FTL_0387 or FTL_0789.
- H(+) + H(+) + NADH(2-) + (S)-1-pyrroline-5-carboxylate ⇌ L-proline + NAD(+) in the intracellular. L-Proline:NAD+ 5-oxidoreductase (EC 1.5.1.2, 1.5.99.8), encoded by FTL_0549 or FTL_0805.
- H(+) + H(+) + NADH(2-) + 1-pyrroline-3-hydroxy-5-carboxylate ⇌ NAD(+) + trans-4-hydroxy-L-proline zwitterion in the intracellular. trans-4-Hydroxy-L-proline:NAD+ 5-oxidoreductase (EC 1.5.1.12, 1.5.1.2), encoded by FTL_0549.
- H(+) + H(+) + NADPH + 1-pyrroline-3-hydroxy-5-carboxylate ⇌ NADP(+) + trans-4-hydroxy-L-proline zwitterion in the intracellular. trans-4-Hydroxy-L-proline:NADP+ 5-oxidoreductase (EC 1.5.1.12, 1.5.1.2), encoded by FTL_0549.
- H(+) + FADH2 + 1-pyrroline-3-hydroxy-5-carboxylate ⇌ trans-4-hydroxy-L-proline zwitterion + FAD in the intracellular. trans-4-Hydroxy-L-proline:(acceptor) oxidoreductase (EC 1.5.-.-, 1.5.1.12, 1.5.99.8), encoded by FTL_0549.
- 2 H(+) + (S)-1-pyrroline-5-carboxylate + NADPH ⇌ L-proline + NADP(+) in the intracellular. L-Proline:NADP+ 5-oxidoreductase (EC 1.5.1.2), encoded by FTL_0549 or FTL_0805.
- 2 H2O + NADP(+) + 1-pyrroline-3-hydroxy-5-carboxylate ⇌ H(+) + 4-hydroxy-L-glutamate(1-) + NADPH in the intracellular. L-1-Pyrroline-3-hydroxy-5-carboxylate:NADP+ oxidoreductase (EC 1.5.1.12), encoded by FTL_0805.
- 2 H2O + NAD(+) + 1-pyrroline-3-hydroxy-5-carboxylate ⇌ H(+) + NADH(2-) + 4-hydroxy-L-glutamate(1-) in the intracellular. L-1-Pyrroline-3-hydroxy-5-carboxylate:NAD+ oxidoreductase (EC 1.5.1.-, 1.5.1.12), encoded by FTL_0805.
- H2O + L-4-hydroxyglutamate semialdehyde + NAD(+) ⇌ 2 H(+) + NADH(2-) + 4-hydroxy-L-glutamate(1-) in the intracellular. L-erythro-4-Hydroxyglutamate:NAD+ oxidoreductase (EC 1.5.1.12, 1.5.99.8), encoded by FTL_0805.
- H2O + 4-ammoniobutanal + NAD(+) ⇌ 2 H(+) + NADH(2-) + 4-aminobutanoate in the intracellular. 4-aminobutanal:NAD+ 1-oxidoreductase (EC 1.2.1.-, 1.2.1.19, 1.2.1.3), encoded by FTL_1009.
- H2O + 4-ammoniobutanal + NADP(+) ⇌ 2 H(+) + 4-aminobutanoate + NADPH in the intracellular. 4-Aminobutyraldehyde:NAD+ oxidoreductase (EC 1.2.1.3), encoded by FTL_1009.
- 2 H(+) + NADH(2-) + 4-acetamidobutanoate ⇌ 4-acetamidobutanal + H2O + NAD(+) in the intracellular. N4-Acetylaminobutanal:NAD+ oxidoreductase (EC 1.2.1.3), encoded by FTL_1009.
- H(+) + AH2 + (S)-1-pyrroline-5-carboxylate ⇌ L-proline + an oxidized electron acceptor in the intracellular. L-proline:(acceptor) oxidoreductase (EC 1.5.99.8), encoded by FTL_0805 or FTL_0549.
- L-ornithinium(1+) ⇌ L-proline + NH4(+) in the intracellular. L-ornithine ammonia-lyase (cyclizing; L-proline-forming) (EC 4.3.1.12), encoded by FTL_0578.
- H2O + agmatinium(2+) ⇌ N-carbamoylputrescinium(1+) + NH4(+) in the intracellular. Agmatine iminohydrolase (EC 3.5.3.12), encoded by FTL_0502.
- 2 H(+) + N-carbamoylputrescinium(1+) + H2O ⇌ putrescine + CO(2) + NH4(+) in the intracellular. N-Carbamoylputrescine amidohydrolase (EC 3.5.1.53), encoded by FTL_0505.
- H(+) + S-adenosyl-L-methionine ⇌ CO(2) + S-adenosylmethioninaminium in the intracellular. S-adenosyl-L-methionine carboxy-lyase [(5-deoxy-5-adenosyl)(3-aminopropyl)methylsulfonium-forming] (EC 4.1.1.50), encoded by FTL_0499.
- H(+) + spermidine(3+) + 5'-S-methyl-5'-thioadenosine ⇌ putrescine + S-adenosylmethioninaminium in the intracellular. S-adenosylmethioninamine:putrescine 3-aminopropyltransferase (EC 2.5.1.16), encoded by FTL_0500.
- H(+) + 5'-S-methyl-5'-thioadenosine + spermine(4+) ⇌ spermidine(3+) + S-adenosylmethioninaminium in the intracellular. S-adenosylmethioninamine:spermidine 3-aminopropyltransferase (EC 2.5.1.16, 2.5.1.22), encoded by FTL_0500.
- H(+) + L-argininium(1+) ⇌ CO(2) + agmatinium(2+) in the intracellular. L-arginine carboxy-lyase (agmatine-forming) (EC 4.1.1.19), encoded by FTL_0501.